One subsystem of AGORA2 Corynebacterium glucuronolyticum ATCC 51867, a genome-scale metabolic model of Corynebacterium glucuronolyticum ATCC 51867, version 2.01: 3 reactions and 2 genes.

1. ATP:(R)-Glycerate 3-Phosphotransferase Ec:2.7.1.31
   ATP + D-glycerate => 3-Phospho-D-glycerate + ADP + H+  (cytosol)
   Genes: g.2213.peg.368
   MetaNetX MNXR2756

2. Isocitrate:NADP+ Oxidoreductase (Decarboxylating) Ec:1.1.1.42
   Isocitrate + NADP+ <=> oxalatosuccinate(3-) + H+ + NADPH  (cytosol)
   Genes: g.2213.peg.318
   KEGG R01899; MetaNetX MNXR105340

3. Oxalosuccinate:NADP+ Oxidoreductase (Decarboxylating) Ec:1.1.1.42
   oxalatosuccinate(3-) + H+ => 2-Oxoglutarate + CO2  (cytosol)
   Genes: g.2213.peg.318
   KEGG R00268; MetaNetX MNXR105305

Subsystem: Unassigned